One subsystem of filtered-Reactions.tbl (DriesClose/Validation-PaRMMoSaHN), a genome-scale metabolic model of an organism or community that the file does not name: 7 reactions and 5 genes.

reaction | equation | compartment | EC | gene rule | PMID
L-Cysteine hydrogen-sulfide-lyase (deaminating; pyruvate-forming) | H2O + L-Cysteine => H+ + Pyruvate + NH3 + H2S | cytosol | 4.4.1.1, 4.2.1.15 | BCPNCO_00570 or BCPNCO_02180 or BCPNCO_02185 or BCPNCO_04915 or BCPNCO_14250 | -
L-Cystine L-Cysteine-lyase (deaminating) | H2O + L-Cystine <=> Pyruvate + NH3 + Thiocysteine | cytosol | 4.4.1.1, 4.2.1.15 | BCPNCO_00570 or BCPNCO_02180 or BCPNCO_02185 or BCPNCO_04915 or BCPNCO_14250 | -
Cystathionine L-homocysteine-lyase (deaminating) | H2O + Cystathionine => Pyruvate + NH3 + Homocysteine | cytosol | 4.4.1.13, 4.4.1.6, 4.4.1.8 | BCPNCO_00570 or BCPNCO_02185 or BCPNCO_04915 or BCPNCO_14250 | -
Selenocystathionine L-homocysteine-lyase (deaminating) | H2O + Selenocystathionine => Pyruvate + NH3 + Selenohomocysteine | cytosol | 4.4.1.13, 4.4.1.6, 4.4.1.8 | BCPNCO_00570 or BCPNCO_02185 or BCPNCO_04915 or BCPNCO_14250 | -
S-Alkyl-L-cysteine alkylthiol-lyase (deaminating) | H2O + H+ + S-Alkyl-L-cysteine => Pyruvate + NH3 + Alkyl thiol | cytosol | 4.4.1.13, 4.4.1.6, 4.4.1.8 | BCPNCO_00570 or BCPNCO_02185 or BCPNCO_04915 or BCPNCO_14250 | -
RS-CH2-CH(NH3+)COO- thiol-lyase (deaminating) | H2O + H+ + S-Aryl-L-cysteine => Pyruvate + NH3 + RSH | cytosol | 4.4.1.13, 4.4.1.6, 4.4.1.8 | BCPNCO_00570 or BCPNCO_02185 or BCPNCO_04915 or BCPNCO_14250 | -
L-cystathionine L-homocysteine-lyase (deaminating; pyruvate-forming) | H2O + (2R)-2-azaniumyl-4-{[(2R)-2-azaniumyl-2-carboxylatoethyl]sulfanyl}butanoate => Pyruvate + NH3 + Homocysteine | cytosol | 4.4.1.13, 4.4.1.6, 4.4.1.8 | BCPNCO_00570 or BCPNCO_02185 or BCPNCO_04915 or BCPNCO_14250 | -

Genes: BCPNCO_00570, BCPNCO_02180, BCPNCO_02185, BCPNCO_04915, BCPNCO_14250

Subsystem: glucosinolate biosynthesis from trihomomethionine